Phenylalanine, tyrosine and tryptophan biosynthesis in Campylobacter jejuni subsp. jejuni M1
Subsystem of 645464.3 (emmamglass/PATHGENN), a genome-scale metabolic model of Campylobacter jejuni subsp. jejuni M1. It holds 18 reactions and 21 genes.
The model file names no subsystems; reactions are grouped by the subsystem or pathway that their identifiers have in BiGG, VMH, KEGG or MetaCyc, so a group may be only a fragment of its pathway.
The model names genes by KEGG entries, such as ror:RORB6_24320. These are probably homologs, not this organism's own genes.

- Pretyrosine + H+ → L-Phenylalanine + H2O + CO2 in the cytosol. L-Arogenate hydro-lyase (decarboxylating) (EC 4.2.1.51, 4.2.1.91), encoded by ror:RORB6_24320 or fth:FTH_0181 or cju:C8J_0293 or pub:SAR11_1068 or peg:E5R92_00700.
- H2O + Phosphoenolpyruvate + D-Erythrose4-phosphate → Phosphate + DAHP in the cytosol. Dahpsyn-Rxn.N (EC 2.5.1.54, 4.1.2.15), encoded by cjj:CJJ81176_0739.
- DAHP → 5-Dehydroquinate + Phosphate in the cytosol. 3-Dehydroquinate-Synthase-Rxn.D (EC 4.2.3.4), encoded by cju:C8J_0945.
- 5-Dehydroquinate ⇌ 3-Dehydroshikimate + H2O in the cytosol. 3-DEHYDROQUINATE-DEHYDRATASE-RXN (EC 4.2.1.10), encoded by cje:Cj0066c.
- NADP + Shikimate ⇌ NADPH + H+ + 3-Dehydroshikimate in the cytosol. Shikimate 5-Dehydrogenase (EC 1.1.1.25, 1.1.1.282), encoded by cju:C8J_0380.
- Shikimate + ATP ⇌ ADP + H+ + 3-phosphoshikimate in the cytosol. ATP:shikimate 3-phosphotransferase (EC 2.7.1.71), encoded by cju:C8J_0362.
- 3-phosphoshikimate + Phosphoenolpyruvate → Phosphate + 5-O--1-Carboxyvinyl-3-phosphoshikimate in the cytosol. 3-Phosphoshikimate 1-Carboxyvinyltransferase (EC 2.5.1.19), encoded by cjm:CJM1_0861.
- 5-O--1-Carboxyvinyl-3-phosphoshikimate → Phosphate + Chorismate in the cytosol. Chorismate Synthase (EC 4.2.3.5), encoded by cju:C8J_1536.
- Chorismate → Prephenate in the cytosol. Chorismate Mutase (EC 5.4.99.5), encoded by cju:C8J_0293.
- Prephenate + H+ → Phenylpyruvate + H2O + CO2 in the cytosol. Prephenate Dehydratase (EC 4.2.1.51, 4.2.1.91), encoded by ror:RORB6_24320 or fth:FTH_0181 or cju:C8J_0293 or pub:SAR11_1068 or peg:E5R92_00700.
- NAD + Prephenate → p-hydroxyphenylpyruvate + NADH + CO2 in the cytosol. Prephenate Dehydrogenase (EC 1.3.1.12), encoded by cjj:CJJ81176_0165.
- L-Glutamine + Chorismate → Anthranilate + Pyruvate + L-Glutamate + H+ in the cytosol. ANS (EC 4.1.3.27), encoded by cju:C8J_0322 or cju:C8J_0323 or fgu:SD28_04440.
- Anthranilate + PRPP → N-5-phosphoribosyl-anthranilate + PPi + H+ in the cytosol. ANPRT (EC 2.4.2.18), encoded by cju:C8J_0323 or daa:AKL17_1428.
- N-5-phosphoribosyl-anthranilate ⇌ 1-(2-carboxyphenylamino)-1-deoxyribulose 5-phosphate in the cytosol. Pra Isomerase (EC 5.3.1.24), encoded by cju:C8J_0324.
- 1-(2-carboxyphenylamino)-1-deoxyribulose 5-phosphate + H+ → H2O + CO2 + Indoleglycerol phosphate in the cytosol. 1-(2-Carboxyphenylamino)-1-deoxy-D-ribulose-5-phosphate (EC 4.1.1.48), encoded by cje:Cj0498.
- Indoleglycerol phosphate ⇌ Glyceraldehyde3-phosphate + indol in the cytosol. (1S,2R)-1-C-(Indol-3-Yl)Glycerol 3-Phosphate D-Glyceraldehyde-3-Phosphate-Lyase (EC 4.1.2.8, 4.2.1.20), encoded by cje:Cj0348 or cje:Cj0349.
- L-Serine + indol → L-Tryptophan + H2O in the cytosol. L-Serine hydro-lyase (adding indoleglycerol-phosphate) (EC 4.2.1.122, 4.2.1.20), encoded by cje:Cj0348 or cje:Cj0349.
- NH3 + Chorismate → H2O + Pyruvate + H+ + Anthranilate in the cytosol. Chorismate Pyruvate-Lyase (Amino-Accepting; Anthranilate-Forming) (EC 4.1.3.27), encoded by cju:C8J_0322 or cju:C8J_0323 or fgu:SD28_04440.

Genes: cje:Cj0348, cje:Cj0349, cje:Cj0498, ror:RORB6_24320, fth:FTH_0181, cju:C8J_0293, pub:SAR11_1068, peg:E5R92_00700, cju:C8J_0945, cju:C8J_0322, cju:C8J_0323, fgu:SD28_04440, cjj:CJJ81176_0739, cju:C8J_1536, cjj:CJJ81176_0165, daa:AKL17_1428, cju:C8J_0324, cjm:CJM1_0861, cju:C8J_0362, cje:Cj0066c, cju:C8J_0380